One subsystem of Leptospira interrogans serovar Copenhageni str. Fiocruz L1-130 SEED model (ModelSEED/ProjectNotebooks), a genome-scale metabolic model of Leptospira interrogans serovar Copenhageni: 7 reactions and 8 genes.

- NADP + Shikimate <-> NADPH + H+ + 3-Dehydroshikimate in the cytosol. Shikimate:NADP+ 5-oxidoreductase (EC 1.1.1.25), encoded by peg.2863.
- H2O + Phosphoenolpyruvate + D-Erythrose4-phosphate -> Phosphate + H+ + DAHP in the cytosol. Phosphoenolpyruvate:D-erythrose-4-phosphate (EC 2.5.1.54), encoded by peg.2380 and peg.3070.
- DAHP -> Phosphate + H+ + 5-Dehydroquinate in the cytosol. 2-Dehydro-3-deoxy-D-arabino-heptonate 7-phosphate phosphate-lyase (EC 4.2.3.4), encoded by peg.3460.
- 5-Dehydroquinate -> H2O + 3-Dehydroshikimate in the cytosol. 3-Dehydroquinate hydro-lyase (EC 4.2.1.10), encoded by peg.39.
- ATP + Shikimate <-> ADP + 3-phosphoshikimate in the cytosol. ATP:shikimate 3-phosphotransferase (EC 2.7.1.71), encoded by peg.3491.
- Phosphoenolpyruvate + 3-phosphoshikimate <-> Phosphate + H+ + 5-O--1-Carboxyvinyl-3-phosphoshikimate in the cytosol. Phosphoenolpyruvate:3-phosphoshikimate (EC 2.5.1.19), encoded by peg.2378.
- 5-O--1-Carboxyvinyl-3-phosphoshikimate -> Phosphate + H+ + Chorismate in the cytosol. 5-O-(1-Carboxyvinyl)-3-phosphoshikimate phosphate-lyase (EC 4.2.3.5), encoded by peg.136.

Subsystem: Common Pathway For Synthesis of Aromatic Compounds (DAHP synthase to chorismate)